One subsystem of KBase model GCF_000347635.1, a genome-scale metabolic model of Paraglaciecola psychrophila 170: 5 reactions and 7 genes.
The model file names no subsystems; reactions are grouped by the subsystem or pathway that their identifiers have in BiGG, VMH, KEGG or MetaCyc, so a group may be only a fragment of its pathway.

1. Biotin synthase, EC 2.8.1.6
   S-Adenosyl-L-methionine + S + Dethiobiotin -> L-Methionine + H+ + BIOT + 5'-Deoxyadenosine  (cytosol)
   Genes: C427_RS13505

2. 2C-methyl-D-erythritol 2,4 cyclodiphosphate dehydratase
   NADH + H+ + 2-C-methyl-D-erythritol2-4-cyclodiphosphate -> H2O + NAD + 1-Hydroxy-2-methyl-2-butenyl 4-diphosphate  (cytosol)
   Genes: C427_RS15950

3. thiazole phosphate synthesis
   ATP + L-Tyrosine + L-Cysteine + 1-deoxy-D-xylulose5-phosphate -> H2O + CO2 + PPi + AMP + L-Alanine + 2 H+ + 4-Methyl-5--2-phosphoethyl-thiazole + 4-Hydroxy-benzylalcohol  (cytosol)
   Genes: C427_RS22370 and C427_RS11180 and C427_RS01750 and C427_RS22380 and C427_RS05410

4. 4-amino-2-methyl-5-phosphomethylpyrimidine synthetase
   H2O + NAD + AIR -> NADH + 2 Formate + 4 H+ + 4-Amino-5-phosphomethyl-2-methylpyrimidine  (cytosol)

5. S-adenosylmethione:2-demethylmenaquinone methyltransferase
   S-Adenosyl-L-methionine + 2-Demethylmenaquinone 8 -> S-Adenosyl-homocysteine + H+ + Menaquinone 8  (cytosol)

Subsystem: Cofactor and Prosthetic Group Biosynthesis